Propanoate metabolism in Actinomyces odontolyticus ATCC 17982
Subsystem of AGORA 1.03 Actinomyces odontolyticus ATCC 17982, a genome-scale metabolic model of Actinomyces odontolyticus ATCC 17982. It holds 3 reactions and 4 genes.

1. 2-Oxobutanoate formate lyase (OBTFL), EC 2.3.1, 2.3.1.54
   2-Oxobutanoate + CoA -> Formate + Propanoyl-CoA  (cytosol)
   Genes: 411466.7.peg.1654 and 411466.7.peg.1655

2. Phosphate acetyltransferase (PTA2), EC 2.3.1.222, 2.3.1.8
   phosphate + Propanoyl-CoA -> CoA + Propanoyl phosphate  (cytosol)
   Genes: 411466.7.peg.215

3. Propionate kinase (PPAKr), EC 2.7.2.15
   ADP + Propanoyl phosphate <-> ATP + propionate  (cytosol)
   Genes: 411466.7.peg.216

Genes: 411466.7.peg.1654, 411466.7.peg.1655, 411466.7.peg.216, 411466.7.peg.215